Path2Models BMID000000140630: Pentose phosphate pathway
Organism: Streptococcus pyogenes MGAS15252
17 reactions and 15 genes.
The model assigns no subsystems; reactions are grouped by the KEGG pathway of their KEGG reaction, so a group may be only a fragment of its pathway. Arrows are two-way because the pipeline did not curate directions.

1. D-fructose-1,6-bisphosphate D-glyceraldehyde-3-phosphate-lyase (glycerone-phosphate-forming), EC 4.1.2.13
   D-fructofuranose 1,6-bisphosphate(4-) <-> D-glyceraldehyde 3-phosphate + glycerone phosphate  (intracellular)
   Genes: MGAS15252_1451

2. 2-dehydro-3-deoxy-D-gluconate-6-phosphate D-glyceraldehyde-3-phosphate-lyase, EC 4.1.2.-, 4.1.2.14
   pyruvate + D-glyceraldehyde 3-phosphate <-> 2-dehydro-3-deoxy-6-phosphonato-D-gluconate(3-)  (intracellular)
   Genes: MGAS15252_0554

3. ATP:2-dehydro-3-deoxy-D-gluconate 6-phosphotransferase, EC 2.7.1.45
   H(+) + 2-dehydro-3-deoxy-6-phosphonato-D-gluconate(3-) + ADP <-> ATP + 2-dehydro-3-deoxy-D-gluconate  (intracellular)
   Genes: MGAS15252_0553

4. 2-deoxy-D-ribose-5-phosphate acetaldehyde-lyase (D-glyceraldehyde-3-phosphate-forming), EC 4.1.2.4
   D-glyceraldehyde 3-phosphate + acetaldehyde <-> 2-deoxy-D-ribofuranose 5-phosphate(2-)  (intracellular)
   Genes: MGAS15252_1432

5. 2-deoxy-D-ribose 1-phosphate 1,5-phosphomutase, EC 5.4.2.7
   2-deoxy-alpha-D-ribose 1-phosphate(2-) <-> 2-deoxy-D-ribofuranose 5-phosphate(2-)  (intracellular)
   Genes: MGAS15252_0721

6. Sedoheptulose-7-phosphate:D-glyceraldehyde-3-phosphate glycolaldehyde transferase, EC 2.2.1.1
   sedoheptulose 7-phosphate(2-) + D-glyceraldehyde 3-phosphate <-> D-xylulose 5-phosphate(2-) + D-ribose 5-phosphate  (intracellular)
   Genes: MGAS15252_1272

7. ATP:D-ribose-5-phosphate diphosphotransferase, EC 2.7.6.1
   H(+) + AMP + 5-phosphoribosyl diphosphate <-> ATP + D-ribose 5-phosphate  (intracellular)
   Genes: MGAS15252_0039 or MGAS15252_0846

8. D-Ribose 1,5-phosphomutase, EC 5.4.2.2, 5.4.2.7
   alpha-D-ribose 1-phosphate(2-) <-> D-ribose 5-phosphate  (intracellular)
   Genes: MGAS15252_0721 or MGAS15252_0935

9. D-ribose-5-phosphate aldose-ketose-isomerase, EC 5.3.1.20, 5.3.1.6
   D-ribulose 5-phosphate(2-) <-> D-ribose 5-phosphate  (intracellular)
   Genes: MGAS15252_0720

10. D-Ribulose-5-phosphate 3-epimerase, EC 5.1.3.1
   D-xylulose 5-phosphate(2-) <-> D-ribulose 5-phosphate(2-)  (intracellular)
   Genes: MGAS15252_0251

11. D-Fructose 6-phosphate:D-glyceraldehyde-3-phosphate glycolaldehyde transferase, EC 2.2.1.1
   D-xylulose 5-phosphate(2-) + D-erythrose 4-phosphate(2-) <-> D-glyceraldehyde 3-phosphate + beta-D-fructofuranose 6-phosphate(2-)  (intracellular)
   Genes: MGAS15252_1272

12. sedoheptulose-7-phosphate:D-glyceraldehyde-3-phosphate glyceronetransferase, EC 2.2.1.2
   D-erythrose 4-phosphate(2-) + beta-D-fructofuranose 6-phosphate(2-) <-> sedoheptulose 7-phosphate(2-) + D-glyceraldehyde 3-phosphate  (intracellular)
   Genes: MGAS15252_1273 or MGAS15252_1508

13. ATP:D-fructose-6-phosphate 1-phosphotransferase, EC 2.7.1.11
   H(+) + D-fructofuranose 1,6-bisphosphate(4-) + ADP <-> ATP + beta-D-fructofuranose 6-phosphate(2-)  (intracellular)
   Genes: MGAS15252_0991

14. alpha-D-Glucose 6-phosphate ketol-isomerase, EC 5.3.1.9
   beta-D-fructofuranose 6-phosphate(2-) <-> alpha-D-glucose 6-phosphate(2-)  (intracellular)
   Genes: MGAS15252_0216

15. alpha-D-Glucose 6-phosphate ketol-isomerase, EC 5.1.3.15, 5.3.1.9
   alpha-D-glucose 6-phosphate(2-) <-> beta-D-glucose 6-phosphate(2-)  (intracellular)
   Genes: MGAS15252_0216

16. D-Fructose-1,6-bisphosphate 1-phosphohydrolase, EC 3.1.3.11
   H2O + D-fructofuranose 1,6-bisphosphate(4-) <-> beta-D-fructofuranose 6-phosphate(2-) + phosphate  (intracellular)
   Genes: MGAS15252_0991

17. ADP:D-fructose-6-phosphate 1-phosphotransferase, EC 2.7.1.146
   H(+) + AMP + D-fructofuranose 1,6-bisphosphate(4-) <-> ADP + beta-D-fructofuranose 6-phosphate(2-)  (intracellular)
   Genes: MGAS15252_0991